Organism: Homo sapiens
Category: Metabolic

Summary
A triglyceride (TG, triacylglycerol, TAG, or triacylglyceride) is an ester derived from glycerol and three fatty acids. Triglycerides are the main constituents of body fat in humans and other animals, as well as vegetable fat. They are also present in the blood to enable the bidirectional transference of adipose fat and blood glucose from the liver, and are a major component of human skin oils. (Wikipedia) De novo biosynthesis of triglycerides is also known as the phosphatidic acid pathway, and it is mainly associated with the liver and adipose tissue. All membrane-localized enzymes are coloured dark green in the image. First, dihydroxyacetone phosphate (or glycerone phosphate) from glycolysis is used by the cytosolic enzyme glycerol-3-phosphate dehydrogenase [NAD(+)] to synthesize sn-glycerol 3-phosphate. Second, the mitochondrial outer membrane enzyme glycerol-3-phosphate acyltransferase esterifies an acyl-group to the sn-1 position of sn-glycerol 3-phosphate to form 1-acyl-sn-glycerol 3-phosphate (lysophosphatidic acid or LPA). The next three steps are localized to the endoplasmic reticulum membrane. The enzyme 1-acyl-sn-glycerol-3-phosphate acyltransferase converts LPA into phosphatidic acid (1,2-diacyl-sn-glycerol 3-phosphate) by esterifying an acyl-group to the sn-2 position of the glycerol backbone. Next, magnesium-dependent phosphatidate phosphatase catalyzes the conversion of phosphatidic acid into diacylglycerol. Last, the enzyme diacylglycerol O-acyltransferase synthesizes triacylglycerol from diacylglycerol and a fatty acyl-CoA.

Reactions and transport
1. NADH + Dihydroxyacetone phosphate + Hydrogen Ion => NAD + Glycerol 3-phosphate; catalyst: Glycerol-3-phosphate dehydrogenase [NAD(+)], cytoplasmic (GPD1)
2. Isoeicosanoyl-CoA + Glycerol 3-phosphate => Coenzyme A + LPA(i-20:0/0:0); catalyst: Glycerol-3-phosphate acyltransferase 1, mitochondrial (GPAM)
3. LPA(i-20:0/0:0) + Isodocosanoyl-CoA => Coenzyme A + PA(i-20:0/i-22:0); catalyst: 1-acyl-sn-glycerol-3-phosphate acyltransferase alpha (AGPAT1)
4. Water + PA(i-20:0/i-22:0) => DG(i-20:0/i-22:0/0:0) + Phosphate; catalyst: Phosphatidate phosphatase LPIN1 (LPIN1)
5. Isononadecanoyl-CoA + DG(i-20:0/i-22:0/0:0) => Coenzyme A + TG(i-20:0/i-22:0/i-19:0); catalyst: Diacylglycerol O-acyltransferase 1 (DGAT1)

Linked pathways
Glycolysis via Dihydroxyacetone phosphate

Proteins
Glycerol-3-phosphate acyltransferase 1, mitochondrial (GPAM, Q9HCL2); Glycerol-3-phosphate dehydrogenase [NAD(+)], cytoplasmic (GPD1, P21695); 1-acyl-sn-glycerol-3-phosphate acyltransferase alpha (AGPAT1, Q99943); Diacylglycerol O-acyltransferase 1 (DGAT1, O75907); Phosphatidate phosphatase LPIN1 (LPIN1, Q14693)

Metabolites
Coenzyme A; DG(i-20:0/i-22:0/0:0); Dihydroxyacetone phosphate; Glycerol 3-phosphate; Hydrogen Ion; Isodocosanoyl-CoA; Isoeicosanoyl-CoA; Isononadecanoyl-CoA; LPA(i-20:0/0:0); NAD; NADH; PA(i-20:0/i-22:0); Phosphate; TG(i-20:0/i-22:0/i-19:0); Water

References
PMID 18238778, PMID 21873652, PMID 16214399, PMID 8944226, PMID 24549054, PMID 7772607, PMID 14702039, PMID 17974005

Pathway: De Novo Triacylglycerol Biosynthesis TG(i-20:0/i-22:0/i-19:0) (SMP0040675, PW041579)